GCF_009874135.1 (pascalaldo/bigg_models_data): Lipid Metabolism
Organism: an organism or community that the file does not name
3 reactions and 3 genes.
The model file names no subsystems; reactions are grouped by the subsystem or pathway that their identifiers have in BiGG, VMH, KEGG or MetaCyc, so a group may be only a fragment of its pathway.

- ATP + (R)-Glycerate -> 3-Phospho-D-glycerate + ADP + H+ in the cytosol. Glycerate kinase, encoded by CLOINNGCF_009874135_02685.
- ATP + Glycerol -> ADP + Glycerol 3-phosphate + H+ in the cytosol. Glycerol kinase (reversible), encoded by CLOINNGCF_009874135_16120.
- H2O + NAD+ <-> AMP + NMN + 2 H+ in the cytosol. NAD diphosphatase, peroxisomal, encoded by CLOINNGCF_009874135_01955.

Genes: CLOINNGCF_009874135_02685, CLOINNGCF_009874135_16120, CLOINNGCF_009874135_01955